One subsystem of 203.100 (emmamglass/PATHGENN), a genome-scale metabolic model of Campylobacter rectus: 18 reactions and 20 genes.
The model file names no subsystems; reactions are grouped by the subsystem or pathway that their identifiers have in BiGG, VMH, KEGG or MetaCyc, so a group may be only a fragment of its pathway.
Gene identifiers with a prefix, such as cvo:CVOL_0041, appear to be sequence matches in KEGG and can belong to other species.

1. R05614, EC 2.1.1.64
   2-Octaprenyl-3-methyl-5-hydroxy-6-methoxy-1,4-benzoquinone + S-Adenosyl-L-methionine <=> Ubiquinone-8 + S-Adenosyl-homocysteine + 3 H+  (cytosol)
   Genes: cvo:CVOL_0041 or nhm:NHE_0603 or roh:FIU89_00760 or peo:AS203_03010 or srd:SD10_07735 or mthe:MSTHC_2540 or pmz:HMPREF0659_A6377

2. S-Adenosyl-L-Methionine:3-(All-Trans-Octaprenyl)Benzene-1,2-Diol 2-O-Methyltransferase, EC 2.1.1.222
   2-Octaprenyl-6-hydroxyphenol + S-Adenosyl-L-methionine <=> 2-Octaprenyl-6-methoxyphenol + S-Adenosyl-homocysteine + H+  (cytosol)
   Genes: cvo:CVOL_0041 or nhm:NHE_0603 or roh:FIU89_00760 or peo:AS203_03010 or srd:SD10_07735 or mthe:MSTHC_2540 or pmz:HMPREF0659_A6377

3. S-Adenosyl-L-Methionine:3-Polyprenylcatechol 1-O-Methyltransferase;, EC 2.1.1.-, 2.1.1.222
   3-Polyprenylcatechol + S-Adenosyl-L-methionine <=> 2-Polyprenyl-6-methoxyphenol + S-Adenosyl-homocysteine + H+  (cytosol)
   Genes: cvo:CVOL_0041 or nhm:NHE_0603 or roh:FIU89_00760 or peo:AS203_03010 or srd:SD10_07735 or mthe:MSTHC_2540 or pmz:HMPREF0659_A6377

4. R08781, EC 2.1.1.114, 2.1.1.64
   2-Polyprenyl-3-methyl-5-hydroxy-6-methoxy-1,4-benzoquinone + S-Adenosyl-L-methionine <=> S-Adenosyl-homocysteine + Q  (cytosol)
   Genes: cvo:CVOL_0041 or nhm:NHE_0603 or roh:FIU89_00760 or peo:AS203_03010 or srd:SD10_07735 or mthe:MSTHC_2540 or pmz:HMPREF0659_A6377

5. R08774, EC 2.1.1.201
   2-Polyprenyl-6-methoxy-1,4-benzoquinone + S-Adenosyl-L-methionine <=> 2-Polyprenyl-3-methyl-6-methoxy-1,4-benzoquinone + S-Adenosyl-homocysteine + H+  (cytosol)
   Genes: crx:CRECT_2069

6. S-Adenosyl-L-Methione:Demethylmenaquinone Methyltransferase, EC 2.1.1.163
   2dmmq7 + S-Adenosyl-L-methionine <=> S-Adenosyl-homocysteine + H+ + mql7  (cytosol)
   Genes: crx:CRECT_2069

7. S-adenosyl-L-methione:demethylmenaquinol methyltransferase, EC 2.1.1.163
   Demethylmenaquinol + S-Adenosyl-L-methionine <=> S-Adenosyl-homocysteine + H+ + Menaquinol  (cytosol)
   Genes: crx:CRECT_2069

8. Nadh:Menaquinone Oxidoreductase, EC 1.6.5.2
   NADH + H+ + mql7 <=> NAD + Menaquinol  (cytosol)
   Genes: cvi:CV_0290 or rsh:Rsph17029_3750

9. 4-hydroxy-3-polyprenylbenzoate carboxy-lyase, EC 4.1.1.-
   2-Polyprenylphenol + CO2 <=> H+ + 4-Hydroxy-3-polyprenylbenzoate  (cytosol)
   Genes: cju:C8J_0719 or crx:CRECT_1018

10. Polyisopentenylpyrolinate:4-hydroxybenzoate nonaprenyltransferase, EC 2.5.1.-, 2.5.1.39
   Polyprenyl diphosphate + 4-Hydroxybenzoate <=> 4-Hydroxy-3-polyprenylbenzoate + PPi + H+  (cytosol)
   Genes: crx:CRECT_2120

11. Tyrosine Transaminase, EC 2.6.1.1, 2.6.1.5, 2.6.1.57
   L-Tyrosine + 2-Oxoglutarate <=> L-Glutamate + p-hydroxyphenylpyruvate  (cytosol)
   Genes: crx:CRECT_2083 or crx:CRECT_1133

12. R08588, EC 1.21.-.-
   Dehypoxanthine futalosine => Cyclic de-hypoxanthine futalosine + 2 H+  (cytosol)
   Genes: crx:CRECT_1528 or tmai:FVE67_02820

13. 4-Hydroxybenzoyl-CoA hydrolase, EC 3.1.2.23
   4-Hydroxybenzoyl-CoA + H2O => CoA + H+ + 4-Hydroxybenzoate  (cytosol)
   Genes: kak:Kalk_19945

14. All-Trans-Octaprenyl-Diphosphate:4-Hydroxybenzoate 3-Octaprenyltransferase, EC 2.5.1.-, 2.5.1.39
   4-Hydroxybenzoate + Farnesylfarnesylgeraniol => 3-Octaprenyl-4-hydroxybenzoate + PPi + H+  (cytosol)
   Genes: crx:CRECT_2120

15. rxn03397_c, EC 2.1.1.201
   2-Octaprenyl-6-methoxy-1,4-benzoquinone + S-Adenosyl-L-methionine => 2-Octaprenyl-3-methyl-6-methoxy-1,4-benzoquinone + S-Adenosyl-homocysteine + H+  (cytosol)
   Genes: crx:CRECT_2069

16. 1,4-dihydroxy-2-naphthoyl-CoA hydrolase, EC 3.1.2.28
   1,4-Dihydroxy-2-naphthoyl-CoA + H2O => 1-4-Dihydroxy-2-naphthoate + CoA + H+  (cytosol)
   Genes: scl:sce3016

17. rxn04673, EC 2.5.1.-
   Phytyl diphosphate + 1-4-Dihydroxy-2-naphthoate => Demethylphylloquinone + CO2 + PPi + 2 H+  (cytosol)
   Genes: cgra:CGRAC_2063

18. rxn04674, EC 2.1.1.163
   Demethylphylloquinone + S-Adenosyl-L-methionine => Vitamin K1 + S-Adenosyl-homocysteine + H+  (cytosol)
   Genes: crx:CRECT_2069

Genes: cvo:CVOL_0041, nhm:NHE_0603, roh:FIU89_00760, peo:AS203_03010, srd:SD10_07735, mthe:MSTHC_2540, pmz:HMPREF0659_A6377, cvi:CV_0290, rsh:Rsph17029_3750, crx:CRECT_2120, cju:C8J_0719, crx:CRECT_1018, crx:CRECT_2083, crx:CRECT_1133, crx:CRECT_1528, tmai:FVE67_02820, kak:Kalk_19945, crx:CRECT_2069, scl:sce3016, cgra:CGRAC_2063

Subsystem: Ubiquinone and other terpenoid-quinone biosynthesis